One subsystem of AGORA2 Streptococcus parasanguinis SK236, a genome-scale metabolic model of Streptococcus parasanguinis SK236, version 2.01: 4 reactions and 10 genes.

1. CDP-3,6-dideoxy-D-glucose 2-epimerase
   CDP-3,6-dideoxy-D-glucose ⇌ CDP-3,6-dideoxy-D-mannose  (cytosol)
   Genes: HMPREF9962_RS05645 or HMPREF9962_RS08615 or WP_003012843.1 or WP_003013625.1

2. Glucose-1-Phosphate Thymidylyltransferase, EC 2.7.7.24
   dTTP + D-Glucose 1-phosphate + H+ → dTDP-glucose(2-) + Diphosphate  (cytosol)
   Genes: WP_003011246.1 or HMPREF9962_RS00705
   MetaNetX MNXR69063

3. DTDPglucose 4, 6-Dehydratase, EC 4.2.1.46
   dTDP-glucose(2-) → dTDP-4-dehydro-6-deoxy-alpha-D-glucose(2-) + H2O  (cytosol)
   Genes: HMPREF9962_RS00715 or WP_003002700.1
   MetaNetX MNXR5009

4. ATP:D-ribose-5-phosphate 1-phosphotransferase
   ATP + alpha-D-Ribose 5-phosphate ⇌ ADP + H+ + D-Ribose 1,5-bisphosphate  (cytosol)
   Genes: WP_003001444.1 or HMPREF9962_RS02160

Subsystem: Nucleotide sugar metabolism